Cardiolipin Biosynthesis CL(i-16:0/17:0/17:0/i-20:0) (PW323559)

Organism: Mus musculus
Category: Metabolic
Propagated by homology from PW239563

Description
Cardiolipin (CL) is an important component of the inner mitochondrial membrane where it constitutes about 20% of the total lipid composition. It is essential for the optimal function of numerous enzymes that are involved in mitochondrial energy metabolism (Wikipedia). Cardiolipin biosynthesis occurs mainly in the mitochondria, but there also exists an alternative synthesis route for CDP-diacylglycerol that takes place in the endoplasmic reticulum. This second route may supplement this pathway. All membrane-localized enzymes are coloured dark green in the image. First, dihydroxyacetone phosphate (or glycerone phosphate) from glycolysis is used by the cytosolic enzyme glycerol-3-phosphate dehydrogenase [NAD(+)] to synthesize sn-glycerol 3-phosphate. Second, the mitochondrial outer membrane enzyme glycerol-3-phosphate acyltransferase esterifies an acyl-group to the sn-1 position of sn-glycerol 3-phosphate to form 1-acyl-sn-glycerol 3-phosphate (lysophosphatidic acid or LPA). Third, the enzyme 1-acyl-sn-glycerol-3-phosphate acyltransferase converts LPA into phosphatidic acid (PA or 1,2-diacyl-sn-glycerol 3-phosphate) by esterifying an acyl-group to the sn-2 position of the glycerol backbone. PA is then transferred to the inner mitochondrial membrane to continue cardiolipin synthesis. Fourth, magnesium-dependent phosphatidate cytidylyltransferase catalyzes the conversion of PA into CDP-diacylglycerol. Fifth, CDP-diacylglycerol--glycerol-3-phosphate 3-phosphatidyltransferase synthesizes phosphatidylglycerophosphate (PGP). Sixth, phosphatidylglycerophosphatase and protein-tyrosine phosphatase dephosphorylates PGP to form phosphatidylglycerol (PG). Last, cardiolipin synthase catalyzes the synthesis of cardiolipin by transferring a phosphatidyl group from a second CDP-diacylglycerol to PG. It requires a divalent metal cation cofactor.

Reactions among these elements
1. Dihydroxyacetone phosphate + NADH => Glycerol 3-phosphate + NAD; catalysed by Glycerol-3-phosphate dehydrogenase [NAD(+)], cytoplasmic (Gpd1)

Proteins
Glycerol-3-phosphate dehydrogenase [NAD(+)], cytoplasmic (Gpd1, P13707); Glycerol-3-phosphate dehydrogenase [NAD(+)], cytoplasmic (Gpd1, Q5DTS5); 1-Acyl-sn-glycerol-3-phosphate acyltransferase epsilon (Agpat5, Q9D1E8); 1-acyl-sn-glycerol-3-phosphate acyltransferase epsilon (Agpat5, Q8CGN6); Phosphatidate cytidylyltransferase 2 (Cds2, Q99L43); Phosphatidate cytidylyltransferase 2 (Cds2, Q6NSU1); CDP-diacylglycerol--glycerol-3-phosphate 3-phosphatidyltransferase, mitochondrial (Pgs1, Q8BHF7); CDP-diacylglycerol--glycerol-3-phosphate 3-phosphatidyltransferase, mitochondrial (Pgs1, Q8R4R7); Phosphatidylglycerophosphatase and protein-tyrosine phosphatase 1 (Ptpmt1, Q66GT5); Phosphatidylglycerophosphatase and protein-tyrosine phosphatase 1 (Ptpmt1, Q9D622); Glycerol-3-phosphate acyltransferase; Cardiolipin synthase

Genes in the diagram
Gpam, Crls1

Metabolites
Coenzyme A; Cytidine monophosphate; Cytidine triphosphate; Dihydroxyacetone phosphate; Glycerol 3-phosphate; Heptadecanoyl-CoA; Hydrogen Ion; Isohexadecanoyl-CoA; NAD; NADH; PG(16:0/16:0); Phosphate; Pyrophosphate; Water